Gut microbiome atlas model msp_0896: Methane metabolism
Organism: Candidatus Methanomassiliicoccus intestinalis (metagenomic species pangenome msp_0896)
9 reactions.
The model file names no subsystems; reactions are grouped by the subsystem or pathway that their identifiers have in BiGG, VMH, KEGG or MetaCyc, so a group may be only a fragment of its pathway.

- D-arabino-6-Phospho-hex-3-ulose ⇌ D-fructose-6-phosphate in the cytosol. rxn03644 (EC 5.-.-.-), no gene assigned.
- ATP + D-fructose-6-phosphate → ADP + D-fructose-1,6-bisphosphate in the cytosol. ATP:D-fructose-6-phosphate 1-phosphotransferase (EC 2.7.1.11), no gene assigned.
- H2O + D-fructose-1,6-bisphosphate → Phosphate + H+ + D-fructose-6-phosphate in the cytosol. D-Fructose-1,6-bisphosphate 1-phosphohydrolase (EC 3.1.3.11), no gene assigned.
- D-fructose-1,6-bisphosphate ⇌ Glycerone-phosphate + Glyceraldehyde3-phosphate in the cytosol. D-Fructose-1,6-bisphosphate D-glyceraldehyde-3-phosphate-lyase (EC 4.1.2.13), no gene assigned.
- H+ + 3-Sulfopyruvate → CO2 + Sulfoacetaldehyde in the cytosol. sulfopyruvate carboxy-lyase (EC 4.1.1.79), no gene assigned.
- Coenzyme F420 + H2 → Reduced coenzyme F420 in the cytosol. Hydrogen:(acceptor) oxidoreductase (EC 1.12.98.1), no gene assigned.
- H2O + CO + Oxidizedferredoxin ⇌ CO2 + 3 H+ + Reducedferredoxin in the cytosol. carbon-monoxide,water:ferredoxin oxidoreductase (EC 1.2.7.4), no gene assigned.
- H2O + Formylmethanofuran ⇌ Formate + Methanofuran in the cytosol. rxn07849 (EC 1.2.99.5), no gene assigned.
- NADP + Formate → NADPH + CO2 in the cytosol. Formate:NADP+ oxidoreductase (EC 1.2.1.43), no gene assigned.